Nucleotides and nucleic acids in an organism or community that the file does not name
Subsystem of SRR9205996.asm1 (Gibbons-Lab/2021_microbiome_course_data), a genome-scale metabolic model of an organism or community that the file does not name. It holds 4 reactions and 4 genes.
The model file names no subsystems; reactions are grouped by the subsystem or pathway that their identifiers have in BiGG, VMH, KEGG or MetaCyc, so a group may be only a fragment of its pathway.

1. 3  nucleotidase  guanosine 3  phosphate (3NUCLE4), EC 3.1.3.6
   Guanosine 3 phosphate + H2O <=> Guanosine + Phosphate  (cytosol)
   Genes: k141_40_8
   Rhea 27862, 27863; KEGG R02148; MetaNetX MNXR94936

2. Deoxycytidine kinase (ADADir), EC 2.7.1.145, 2.7.1.213, 2.7.1.74
   ATP + Deoxycytidine => ADP + DCMP + H+  (cytosol)
   Rhea 46040, 46041; KEGG R01666; MetaNetX MNXR95433

3. Phosphoribosylformylglycinamidine synthase (PRFGS_1), EC 6.3.5.3
   ATP + N2-Formyl-N1-(5-phospho-D-ribosyl)glycinamide + L-Glutamine + H2O => ADP + 2-(Formamido)-N1-(5-phospho-D-ribosyl)acetamidine + L-Glutamate + 2 H+ + Phosphate  (cytosol)
   Genes: k141_15_57 or (k141_15_56 and k141_15_57)
   Rhea 17129, 17130; MetaNetX MNXR138721

4. Phosphoribosylaminoimidazole synthetase (PRAIS_1), EC 6.3.3.1
   ATP + 2-(Formamido)-N1-(5-phospho-D-ribosyl)acetamidine => ADP + 5-amino-1-(5-phospho-D-ribosyl)imidazole + H+ + Phosphate  (cytosol)
   Genes: k141_15_139
   Rhea 23032, 23033; MetaNetX MNXR138720